Path2Models BMID000000142333: Pyruvate metabolism
Organism: Lactobacillus delbrueckii subsp. bulgaricus (strain 2038)
21 reactions and 24 genes.
The model assigns no subsystems; reactions are grouped by the KEGG pathway of their KEGG reaction, so a group may be only a fragment of its pathway. Arrows are two-way because the pipeline did not curate directions.

reaction | equation | compartment | EC | gene rule | PMID
(S)-Lactate:NAD+ oxidoreductase | H(+) + NADH(2-) + pyruvate <=> (S)-lactate + NAD(+) | intracellular | 1.1.1.27 | LBU_0059 or LBU_0084 | -
(S)-Lactate:ferricytochrome-c 2-oxidoreductase | 2 H(+) + pyruvate + 2 ferrocytochrome c <=> (S)-lactate + 2 ferricytochrome c | intracellular | 1.1.2.3 | LBU_0059 or LBU_0084 | -
(S)-Lactate:oxaloacetate oxidoreductase | pyruvate + (S)-malate <=> (S)-lactate + oxaloacetate | intracellular | 1.1.99.7 | LBU_0059 or LBU_0084 | -
ATP:oxaloacetate carboxy-lyase (transphosphorylating;phosphoenolpyruvate-forming) | CO(2) + ADP + phosphoenolpyruvate <=> ATP + oxaloacetate | intracellular | 4.1.1.49 | LBU_0686 or LBU_0412 | -
phosphate:oxaloacetate carboxy-lyase (adding phosphate;phosphoenolpyruvate-forming) | H(+) + oxaloacetate + phosphate <=> CO(2) + H2O + phosphoenolpyruvate | intracellular | 4.1.1.31 | LBU_0412 or LBU_0686 | -
Pyruvate:oxygen 2-oxidoreductase (phosphorylating) | H(+) + pyruvate + dioxygen + phosphate <=> CO(2) + hydrogen peroxide + acetyl phosphate(2-) | intracellular | 1.2.3.3 | LBU_1788 | -
acetyl-CoA:phosphate acetyltransferase | CoA + acetyl phosphate(2-) <=> acetyl-CoA(4-) + phosphate | intracellular | 2.3.1.8 | LBU_0540 | -
Acetyl-CoA:acetyl-CoA C-acetyltransferase | CoA + acetoacetyl-CoA(4-) <=> 2 acetyl-CoA(4-) | intracellular | 2.3.1.16, 2.3.1.9 | LBU_0748 | -
acetaldehyde:NAD+ oxidoreductase (CoA-acetylating) | H(+) + NADH(2-) + acetyl-CoA(4-) <=> CoA + acetaldehyde + NAD(+) | intracellular | 1.2.1.10 | LBU_0777 | -
(R)-Lactate:NAD+ oxidoreductase | H(+) + NADH(2-) + pyruvate <=> (R)-lactate + NAD(+) | intracellular | 1.1.1.28 | LBU_0066 or LBU_0860 or LBU_1637 | -
Acetyl-CoA:carbon-dioxide ligase (ADP-forming) | H(+) + malonyl-CoA(5-) + ADP + phosphate <=> acetyl-CoA(4-) + ATP + bicarbonate | intracellular | 6.4.1.2 | LBU_0766 or LBU_0768 or LBU_0769 or LBU_0770 | -
ATP:acetate phosphotransferase | acetyl phosphate(2-) + ADP <=> acetate + ATP | intracellular | 2.7.2.1, 2.7.2.15 | LBU_0581 | -
Acetyl phosphate phosphohydrolase | H2O + acetyl phosphate(2-) <=> H(+) + acetate + phosphate | intracellular | 3.6.1.7 | LBU_1276 | -
diphosphate:acetate phosphotransferase | acetyl phosphate(2-) + phosphate <=> diphosphate(3-) + acetate | intracellular | 2.7.2.12 | LBU_0581 | -
GTP:oxaloacetate carboxy-lyase (adding GTP;phosphoenolpyruvate-forming) | H(+) + oxaloacetate + GTP <=> CO(2) + GDP(2-) + phosphoenolpyruvate | intracellular | 4.1.1.32 | LBU_0412 or LBU_0686 | -
ITP:oxaloacetate carboxy-lyase (adding ITP; phosphoenolpyruvate-forming) | H(+) + CO(2) + phosphoenolpyruvate + IDP <=> ITP(3-) + oxaloacetate | intracellular | 4.1.1.32, 4.1.1.49 | LBU_0412 or LBU_0686 | -
ATP:pyruvate 2-O-phosphotransferase | pyruvate + ATP <=> H(+) + ADP + phosphoenolpyruvate | intracellular | 2.7.1.40 | LBU_0717 or LBU_1340 | -
ATP:pyruvate,water phosphotransferase | H2O + pyruvate + ATP <=> 2 H(+) + AMP + phosphoenolpyruvate + phosphate | intracellular | 2.7.9.2 | LBU_1340 or LBU_0717 | -
NTP:pyruvate O2-phosphotransferase | pyruvate + ribonucleoside triphosphate <=> ribonucleoside diphosphate + phosphoenolpyruvate | intracellular | 2.7.1.40 | LBU_0717 or LBU_1340 | -
Succinate:ubiquinone oxidoreductase | succinate(2-) + Ubiquinone <=> Ubiquinol + fumarate(2-) | intracellular | 1.3.5.1 | LBU_0089 or LBU_0685 or LBU_0927 or LBU_0940 | -
(S)-malate hydro-lyase (fumarate-forming) | H2O + fumarate(2-) <=> (S)-malate | intracellular | 4.2.1.2 | LBU_1708 | -

Genes: LBU_0059, LBU_0084, LBU_0717, LBU_1340, LBU_0686, LBU_0412, LBU_1708, LBU_0748, LBU_0777, LBU_0540, LBU_0581, LBU_0066, LBU_0860, LBU_1637, LBU_1788, LBU_0766, LBU_0768, LBU_0769, LBU_0770, LBU_1276, LBU_0089, LBU_0685, LBU_0927, LBU_0940